Pyruvate metabolism in an organism or community that the file does not name
Subsystem of carveme_model (segrelab/GEM-atcc27126), a genome-scale metabolic model of an organism or community that the file does not name. It holds 4 reactions and 5 genes.
The model file names no subsystems; reactions are grouped by the subsystem or pathway that their identifiers have in BiGG, VMH, KEGG or MetaCyc, so a group may be only a fragment of its pathway.

- Acetate + ATP ⇌ Acetyl phosphate + ADP in the cytosol. Acetate kinase (EC 2.7.2.1, 2.7.2.15), encoded by WP_014948987.1. Rhea 11352, 11353; KEGG R00315; MetaNetX MNXR95269.
- Acetyl-CoA + Phosphate ⇌ Acetyl phosphate + Coenzyme A in the cytosol. Phosphotransacetylase (EC 2.3.1.8), encoded by WP_014948988.1. Rhea 19521, 19522; KEGG R00230; MetaNetX MNXR103319.
- Acetate + ATP + Coenzyme A → Acetyl-CoA + AMP + Diphosphate in the cytosol. Acetyl-CoA synthetase (EC 6.2.1.1), encoded by WP_014950825.1. Rhea 23176, 23177; KEGG R00235; MetaNetX MNXR95413.
- D-Lactate + Nicotinamide adenine dinucleotide ⇌ H+ + Nicotinamide adenine dinucleotide - reduced + Pyruvate in the cytosol. D-lactate dehydrogenase (EC 1.1.1.28), encoded by WP_014949472.1 or WP_014950063.1. Rhea 16369, 16370; KEGG R00704; MetaNetX MNXR101037.